Path2Models BMID000000142384: genome-scale metabolic model of Eubacterium rectale DSM 17629
Generated automatically from KEGG and MetaCyc with the SuBliMinaL Toolbox for the Path2Models project (PMID 24180668). The file also holds 708 placeholder transport steps without genes, one for each metabolite, which are not listed.

The model has 678 reactions, 1358 metabolites and 408 genes. Metabolites by compartment: intracellular 663, extracellular 662, biomass 33.
The model assigns no subsystems; reactions are grouped by the KEGG pathway of their KEGG reaction, so a group may be only a fragment of its pathway. Arrows are two-way because the pipeline did not curate directions.

Subsystems (reactions, genes):
- Purine metabolism: 62, 41
- Pyrimidine metabolism: 51, 35
- Fatty acid biosynthesis: 43, 9
- Arginine and proline metabolism: 34, 24
- Glycolysis / Gluconeogenesis: 31, 26
- Phenylalanine, tyrosine and tryptophan biosynthesis: 29, 21
- Cysteine and methionine metabolism: 28, 22
- Porphyrin and chlorophyll metabolism: 28, 18
- Pyruvate metabolism: 26, 20
- Aminoacyl-tRNA biosynthesis: 25, 26
- Amino sugar and nucleotide sugar metabolism: 24, 25
- One carbon pool by folate: 24, 13
- Valine, leucine and isoleucine biosynthesis: 24, 12
- Alanine, aspartate and glutamate metabolism: 23, 23
- Starch and sucrose metabolism: 22, 28
- Glycerophospholipid metabolism: 21, 16
- Glycine, serine and threonine metabolism: 20, 18
- Carbon fixation pathways in prokaryotes: 19, 22
- Pantothenate and CoA biosynthesis: 18, 15
- Methane metabolism: 17, 21
- Carbon fixation in photosynthetic organisms: 17, 20
- Terpenoid backbone biosynthesis: 16, 12
- Nicotinate and nicotinamide metabolism: 16, 10
- Pentose phosphate pathway: 15, 18
- Galactose metabolism: 15, 15
- Reactions with no subsystem: 14, 20
- Lysine biosynthesis: 14, 15
- Peptidoglycan biosynthesis: 14, 10
- Citrate cycle (TCA cycle): 12, 11
- Thiamine metabolism: 11, 11
- Fructose and mannose metabolism: 10, 11
- Glyoxylate and dicarboxylate metabolism: 10, 14
- Folate biosynthesis: 10, 3
- Riboflavin metabolism: 9, 5
- Biotin metabolism: 9, 7
- Propanoate metabolism: 8, 8
- Butanoate metabolism: 8, 8
- Cyanoamino acid metabolism: 8, 7
- Histidine metabolism: 8, 10
- Vitamin B6 metabolism: 8, 4
- Valine, leucine and isoleucine degradation: 7, 3
- Sulfur metabolism: 7, 9
- Nitrogen metabolism: 7, 8
- Glycerolipid metabolism: 7, 8
- Selenocompound metabolism: 7, 7
- Biosynthesis of unsaturated fatty acids: 6, 6
- D-Glutamine and D-glutamate metabolism: 6, 9
- Glutathione metabolism: 6, 3
- Phenylalanine metabolism: 6, 5
- Streptomycin biosynthesis: 6, 6
- Fatty acid degradation: 5, 4
- Lysine degradation: 4, 4
- Benzoate degradation: 4, 5
- C5-Branched dibasic acid metabolism: 4, 6
- Taurine and hypotaurine metabolism: 4, 7
- Polyketide sugar unit biosynthesis: 4, 4
- Pentose and glucuronate interconversions: 3, 3
- Tryptophan metabolism: 3, 3
- Glucosinolate biosynthesis: 3, 2
- beta-Alanine metabolism: 3, 3
- Ubiquinone and other terpenoid-quinone biosynthesis: 3, 3
- Tyrosine metabolism: 3, 2
- Fatty acid elongation: 2, 2
- Novobiocin biosynthesis: 2, 3
- Isoquinoline alkaloid biosynthesis: 2, 2
- Xylene degradation: 2, 2
- Tropane, piperidine and pyridine alkaloid biosynthesis: 2, 2
- D-Alanine metabolism: 2, 2
- Primary bile acid biosynthesis: 2, 1
- Aminobenzoate degradation: 2, 2
- Inositol phosphate metabolism: 1, 1
- Ascorbate and aldarate metabolism: 1, 1
- Synthesis and degradation of ketone bodies: 1, 1
- Dioxin degradation: 1, 2
- Caprolactam degradation: 1, 1
- Benzoxazinoid biosynthesis: 1, 1
- Butirosin and neomycin biosynthesis: 1, 1
- Biosynthesis of vancomycin group antibiotics: 1, 1
- Tetracycline biosynthesis: 1, 1
- Aflatoxin biosynthesis: 1, 1
- Zeatin biosynthesis: 1, 1
- Phenylpropanoid biosynthesis: 1, 3
- Biosynthesis of ansamycins: 1, 4
- Nitrotoluene degradation: 1, 1

Biomass reaction BIOMASS_REACTION: glycine + L-tyrosine zwitterion + L-aspartate(1-) + L-lysinium(1+) + L-threonine zwitterion + L-isoleucine zwitterion + L-leucine zwitterion + L-valine zwitterion + L-argininium(1+) + L-asparagine zwitterion + glutamate(1-) + L-glutamine zwitterion + L-proline + L-histidine zwitterion + L-alanine zwitterion + L-serine + L-cysteine zwitterion + L-methionine zwitterion + L-phenylalanine + L-tryptophan zwitterion + AMP + GMP(3-) + CMP + UMP(2-) + dAMP + dGMP(2-) + dCMP(2-) + dTMP + glycogen + ATP => ADP + phosphate + biomass